Pyruvate Metabolism in an organism or community that the file does not name
Subsystem of iECUMN_1333 (pascalaldo/bigg_models_data), a genome-scale metabolic model of an organism or community that the file does not name. It holds 11 reactions and 38 genes.

1. acetate kinase, EC 2.7.2.1, 2.7.2.15
   Acetate + ATP <=> Acetyl phosphate + ADP  (cytosol)
   Genes: ECUMN_3599 or ECUMN_2635 or ECUMN_2146

2. phosphotransacetylase, EC 2.3.1.8
   Phosphate + Acetyl-CoA <=> Acetyl phosphate + CoA  (cytosol)
   Genes: ECUMN_2636 or ECUMN_2770

3. acetyl-CoA synthetase, EC 6.2.1.1
   Acetate + CoA + ATP => AMP + Diphosphate + Acetyl-CoA  (cytosol)
   Genes: ECUMN_4605

4. acetaldehyde dehydrogenase (acetylating), EC 1.2.1.10
   NAD+ + CoA + Acetaldehyde <=> NADH + H+ + Acetyl-CoA  (cytosol)
   Genes: ECUMN_0394 or ECUMN_1538

5. pyruvate synthase
   2 flavodoxin semi oxidized + Pyruvate + CoA <=> 2 Flavodoxin reduced + Acetyl-CoA + H+ + CO2  (cytosol)
   Genes: (ECUMN_0770 and ECUMN_1644) or (ECUMN_3237 and ECUMN_1644)

6. alcohol dehydrogenase (ethanol), EC 1.1.1.1, 1.1.1.71
   Ethanol + NAD+ <=> NADH + H+ + Acetaldehyde  (cytosol)
   Genes: ECUMN_1733 or ECUMN_1538 or ECUMN_0399

7. D-lactate dehydrogenase, EC 1.1.1.28
   D-Lactate + NAD+ <=> NADH + Pyruvate + H+  (cytosol)
   Genes: ECUMN_2467 or ECUMN_1647

8. pyruvate formate lyase, EC 2.3.1.54
   Pyruvate + CoA => Formate + Acetyl-CoA  (cytosol)
   Genes: (ECUMN_1095 and ECUMN_1096) or (ECUMN_1095 and ECUMN_3598) or (ECUMN_4482 and ECUMN_4483) or ((ECUMN_1095 and ECUMN_1096) and ECUMN_2904)

9. Formate-hydrogen lyase
   Formate + H+ => H2 + CO2  (cytosol)
   Genes: (ECUMN_4615 and (ECUMN_2794 and ECUMN_2795 and ECUMN_2796 and ECUMN_2797 and ECUMN_2798 and ECUMN_2799 and ECUMN_2800 and ECUMN_2801 and ECUMN_2802 and ECUMN_2803)) or (ECUMN_4615 and (ECUMN_3041 and ECUMN_3042 and ECUMN_2800 and ECUMN_3044 and ECUMN_3045 and ECUMN_3046)) Closed in the default model.

10. Pyruvate flavodoxin oxidoreductase, EC 1.2.7.-, 1.2.7.1
   flavodoxin-oxidized + Pyruvate + CoA + H+ => flavodoxin-reduced + Acetyl-CoA + CO2  (cytosol)
   Genes: (ECUMN_0770 and ECUMN_1644) or (ECUMN_3237 and ECUMN_1644)

11. oxaloacetate decarboxylase, EC 1.1.1.38, 1.1.1.40, 4.1.1.3
   Oxaloacetate + H+ => Pyruvate + CO2  (cytosol)
   Genes: ECUMN_2147